(S)-propane-1,2-diol degradation in an organism or community that the file does not name
Subsystem of 2775506928_genes (wtscott31/megasphaera-mjr8396c-gem), a genome-scale metabolic model of an organism or community that the file does not name. It holds 23 reactions and 9 genes.

1. ATP:acetate phosphotransferase (rxn00225_c0), EC 2.7.2.1
   ATP + Acetate ⇌ ADP + Acetylphosphate  (cytosol)
   Genes: 2776382146
   KEGG R00315; MetaNetX MNXR95269

2. Ethanol:NAD+ oxidoreductase (rxn00543_c0), EC 1.1.1.1
   NAD + Ethanol ⇌ H+ + NADH + Acetaldehyde  (cytosol)
   Genes: 2776383206
   KEGG R00754; MetaNetX MNXR95725

3. propanoyl-CoA:phosphate propanoyltransferase (rxn00670_c0), EC 2.3.1.222
   Phosphate + Propionyl-CoA ⇌ CoA + Propionyl phosphate  (cytosol)
   Genes: 2776381369 or 2776381501 or 2776382760
   KEGG R00921; MetaNetX MNXR102416

4. ATP:propanoate phosphotransferase (rxn00985_c0), EC 2.7.2.15, 2.7.2.1
   ATP + Propionate ⇌ ADP + Propionyl phosphate  (cytosol)
   Genes: 2776382146
   KEGG R01353; MetaNetX MNXR106946

5. Glycerol:NAD+ oxidoreductase (rxn00763_c0), EC 1.1.1.21
   NAD + Glycerol ⇌ H+ + NADH + D-Glyceraldehyde  (cytosol)
   Genes: 2776381394 or 2776381395 or 2776382137 or 2776383206 or 2776383433
   KEGG R01036; MetaNetX MNXR95709

6. ATP:butanoate 1-phosphotransferase (rxn01236_c0), EC 2.7.2.7, 2.7.2.1, 2.7.2.15, 2.7.2.14
   ATP + Butyrate ⇌ ADP + Butanoylphosphate  (cytosol)
   KEGG R01688; MetaNetX MNXR107122

7. Retinol:NAD+ oxidoreductase (rxn01530_c0), EC 1.1.1.1
   NAD + Retinol ⇌ H+ + NADH + Retinal  (cytosol)
   Genes: 2776383206
   KEGG R02124; MetaNetX MNXR103439

8. (R)-Mevalonate:NAD+ oxidoreductase (rxn01608_c0), EC 1.1.1.1
   NADH + Mevaldate → NAD + Mevalonic acid  (cytosol)
   Genes: 2776383206
   KEGG R02246; MetaNetX MNXR107403

9. Propane-1,3-diol:NAD+ 1-oxidoreductase (rxn01710_c0), EC 1.1.1.1
   H+ + NADH + Propanal ⇌ NAD + Optal  (cytosol)
   Genes: 2776383206
   KEGG R02377; MetaNetX MNXR95727

10. Phenylethylalcohol:NAD+ oxidoreductase (rxn01902_c0), EC 1.1.1.1
   NAD + 2-phenylethanol ⇌ H+ + NADH + alpha-Tolualdehyde  (cytosol)
   Genes: 2776383206
   KEGG R02611; MetaNetX MNXR95722

11. ATP:branched-chain-fatty-acid 1-phosphotransferase (rxn02812_c0), EC 2.7.2.7, 2.7.2.1, 2.7.2.15, 2.7.2.14
   H+ + ATP + Isobutyrate ⇌ ADP + 2-Methylpropionyl phosphate  (cytosol)
   KEGG R04002; MetaNetX MNXR108581

12. 4-Hydroxyphenylethanol:NAD+ oxidoreductase (rxn02996_c0), EC 1.1.1.1
   NAD + Tyrosol ⇌ H+ + NADH + 4-Hydroxyphenylacetaldehyde  (cytosol)
   Genes: 2776383206
   KEGG R04304; MetaNetX MNXR108795

13. rxn03282 (rxn03282_c0), EC 1.1.1.1
   NAD + 5beta-Cholestane-3alpha,7alpha,26-triol ⇌ H+ + NADH + 3alpha,7alpha-Dihydroxy-5beta-cholestan-26-al  (cytosol)
   Genes: 2776383206
   KEGG R04805; MetaNetX MNXR109129

14. 3,4-Dihydroxyphenylethyleneglycol:NAD+ oxidoreductase (rxn03333_c0), EC 1.1.1.1
   NAD + 3,4-Dihydroxyphenylethyleneglycol ⇌ H+ + NADH + 3,4-Dihydroxymandelaldehyde  (cytosol)
   Genes: 2776383206
   KEGG R04880; MetaNetX MNXR94833

15. 3-Methylbutanol:NAD(P) oxidoreductase (rxn03955_c0), EC 1.1.1.1
   NAD + Isoamyl alcohol ⇌ H+ + NADH + 3-Methylbutanal  (cytosol)
   Genes: 2776383206
   MetaNetX MNXR95720

16. 1-hydroxymethylnaphthalene:NAD+ oxidoreductase (rxn04726_c0), EC 1.1.1.1
   NAD + 1-Naphthalenemethanol ⇌ H+ + NADH + 1-Naphthaldehyde  (cytosol)
   Genes: 2776383206
   KEGG R06917; MetaNetX MNXR110642

17. (2-naphthyl)methanol:NAD+ oxidoreductase (rxn04736_c0), EC 1.1.1.1
   NAD + (2-Naphthyl)methanol ⇌ H+ + NADH + 2-Naphthaldehyde  (cytosol)
   Genes: 2776383206
   KEGG R06927; MetaNetX MNXR110652

18. Trichloroethanol:NAD+ oxidoreductase (rxn04908_c0), EC 1.1.1.1
   H+ + NADH + Chloral hydrate → H2O + NAD + Trichloroethanol  (cytosol)
   Genes: 2776383206
   KEGG R07105; MetaNetX MNXR110813

19. alcophosphamide:NAD+ oxidoreductase (rxn11809_c0), EC 1.1.1.1
   H+ + NADH + Aldophosphamide ⇌ NAD + Alcophosphamide  (cytosol)
   Genes: 2776383206
   KEGG R08281; MetaNetX MNXR111836

20. 2-phenyl-1,3-propanediol monocarbamate:NAD+ oxidoreductase (rxn11834_c0), EC 1.1.1.1
   NAD + 2-Phenyl-1,3-propanediol monocarbamate ⇌ H+ + NADH + 3-Carbamoyl-2-phenylpropionaldehyde  (cytosol)
   Genes: 2776383206
   KEGG R08306; MetaNetX MNXR111858

21. 4-hydroxy-5-phenyltetrahydro-1,3-oxazin-2-one:NAD+ oxidoreductase (rxn11838_c0), EC 1.1.1.1
   NAD + 4-Hydroxy-5-phenyltetrahydro-1,3-oxazin-2-one ⇌ H+ + NADH + 5-Phenyl-1,3-oxazinane-2,4-dione  (cytosol)
   Genes: 2776383206
   KEGG R08310; MetaNetX MNXR111862

22. trans-3-Chloro-2-propene-1-ol:NAD+ oxidoreductase (rxn14054_c0), EC 1.1.1.1
   NAD + trans-3-Chloro-2-propene-1-ol ⇌ H+ + NADH + 3-Chloroallyl aldehyde  (cytosol)
   Genes: 2776383206
   KEGG R05233; MetaNetX MNXR109409

23. cis-3-Chloro-2-propene-1-ol:NAD+ oxidoreductase (rxn14089_c0), EC 1.1.1.1
   NAD + cis-3-Chloro-2-propene-1-ol ⇌ H+ + NADH + cis-3-Chloroallyl aldehyde  (cytosol)
   Genes: 2776383206
   KEGG R05234; MetaNetX MNXR109410

Genes: 2776382146, 2776383206, 2776381369, 2776381501, 2776382760, 2776381394, 2776381395, 2776382137, 2776383433